Terpenoid backbone biosynthesis in Saccharomyces cerevisiae S288C
Subsystem of Model Exported from COBRA Toolbox (hongzhonglu/yeast_GEM_multi_omics_analysis), a genome-scale metabolic model of Saccharomyces cerevisiae S288C. It holds 22 reactions and 11 genes.

1. cis-prenyltransferase step 01
   farnesyl diphosphate + isopentenyl diphosphate → diphosphate + geranylgeranyl diphosphate  (cytoplasm)
   Genes: RER2 [YBR002C] or SRT1 [YMR101C]

2. cis-prenyltransferase step 03
   isopentenyl diphosphate + pentaprenyl diphosphate → diphosphate + hexaprenyl diphosphate  (cytoplasm)
   Genes: RER2 [YBR002C] or SRT1 [YMR101C]

3. cis-prenyltransferase step 04
   hexaprenyl diphosphate + isopentenyl diphosphate → diphosphate + heptaprenyl diphosphate  (cytoplasm)
   Genes: RER2 [YBR002C] or SRT1 [YMR101C]

4. cis-prenyltransferase step 05
   heptaprenyl diphosphate + isopentenyl diphosphate → diphosphate + octaprenyl diphosphate  (cytoplasm)
   Genes: RER2 [YBR002C] or SRT1 [YMR101C]

5. cis-prenyltransferase step 06
   isopentenyl diphosphate + octaprenyl diphosphate → diphosphate + nonaprenyl diphosphate  (cytoplasm)
   Genes: RER2 [YBR002C] or SRT1 [YMR101C]

6. cis-prenyltransferase step 07
   isopentenyl diphosphate + nonaprenyl diphosphate → decaprenyl diphosphate + diphosphate  (cytoplasm)
   Genes: RER2 [YBR002C] or SRT1 [YMR101C]

7. cis-prenyltransferase step 08
   decaprenyl diphosphate + isopentenyl diphosphate → diphosphate + undecaprenyl diphosphate  (cytoplasm)
   Genes: RER2 [YBR002C] or SRT1 [YMR101C]

8. cis-prenyltransferase step 09
   isopentenyl diphosphate + undecaprenyl diphosphate → diphosphate + dodecaprenyl diphosphate  (cytoplasm)
   Genes: RER2 [YBR002C] or SRT1 [YMR101C]

9. cis-prenyltransferase step 10
   dodecaprenyl diphosphate + isopentenyl diphosphate → diphosphate + tridecaprenyl diphosphate  (cytoplasm)
   Genes: RER2 [YBR002C] or SRT1 [YMR101C]

10. cis-prenyltransferase step 11
   isopentenyl diphosphate + tridecaprenyl diphosphate → diphosphate + tetradecaprenyl diphosphate  (cytoplasm)
   Genes: RER2 [YBR002C] or SRT1 [YMR101C]

11. cis-prenyltransferase step 12
   isopentenyl diphosphate + tetradecaprenyl diphosphate → diphosphate + pentadecaprenyl diphosphate  (cytoplasm)
   Genes: RER2 [YBR002C] or SRT1 [YMR101C]

12. cis-prenyltransferase step 13
   isopentenyl diphosphate + pentadecaprenyl diphosphate → diphosphate + hexadecaprenyl diphosphate  (cytoplasm)
   Genes: RER2 [YBR002C] or SRT1 [YMR101C]

13. hydroxymethylglutaryl CoA synthase
   acetoacetyl-CoA + acetyl-CoA + H2O → 3-hydroxy-3-methylglutaryl-CoA + CoA + H+  (cytoplasm)
   Genes: ERG13 [YML126C]
   Note: alternative MetaNetX ID MNXR100660 (PR #220)

14. hydroxymethylglutaryl CoA reductase
   3-hydroxy-3-methylglutaryl-CoA + 2 H+ + 2 NADPH → (R)-mevalonate + CoA + 2 NADP(+)  (cytoplasm)
   Genes: HMG2 [YLR450W] or HMG1 [YML075C]
   Note: alternative MetaNetX ID MNXR100659 (PR #220)

15. mevalonate kinase (ctp)
   (R)-mevalonate + CTP → (R)-5-phosphomevalonic acid + CDP + H+  (cytoplasm)
   Genes: ERG12 [YMR208W]

16. phosphomevalonate kinase
   (R)-5-phosphomevalonic acid + ATP → (R)-5-diphosphomevalonic acid + ADP  (cytoplasm)
   Genes: ERG8 [YMR220W]

17. mevalonate pyrophoshate decarboxylase
   (R)-5-diphosphomevalonic acid + ATP → ADP + CO2 + isopentenyl diphosphate + phosphate  (cytoplasm)
   Genes: MVD1 [YNR043W]

18. dimethylallyltranstransferase
   isopentenyl diphosphate + prenyl diphosphate(3-) → diphosphate + geranyl diphosphate  (cytoplasm)
   Genes: ERG20 [YJL167W]

19. geranyltranstransferase
   geranyl diphosphate + isopentenyl diphosphate → farnesyl diphosphate + diphosphate  (cytoplasm)
   Genes: ERG20 [YJL167W]

20. isopentenyl-diphosphate D-isomerase
   isopentenyl diphosphate ⇌ prenyl diphosphate(3-)  (cytoplasm)
   Genes: IDI1 [YPL117C]

21. hydroxymethylglutaryl CoA synthase
   acetoacetyl-CoA + acetyl-CoA + H2O → 3-hydroxy-3-methylglutaryl-CoA + CoA + H+  (cytoplasm)
   Genes: ERG13 [YML126C]

22. S-Adenosyl-L-methionine:protein-C-terminal-S-farnesyl-L-cysteine O-methyltransferase
   S-adenosyl-L-methionine + Protein C-terminal S-farnesyl-L-cysteine ⇌ S-adenosyl-L-homocysteine + Protein C-terminal S-farnesyl-L-cysteine methyl ester  (cytoplasm)
   Genes: STE14 [YDR410C]
   Note: added after new annotation (PR #142)

Genes: RER2, SRT1, ERG20, HMG2, HMG1, ERG13, IDI1, ERG12, MVD1, ERG8, STE14